test_dfba_model (Halo-GEM): nitrate reduction IX (dissimilatory);nitrate reduction VIII (dissimilatory);nitrate reduction III (dissimilatory)
Organism: an organism that the file does not name
3 reactions and 2 genes.

1. nitrate reductase;menaquinol:nitrate oxidoreductase (arm)
   MQH2 + nitrate => pmet_RXN0-3501  (cytosol)

2. nitrate reductase;menaquinol:nitrate oxidoreductase (No1), EC 1.7.5.1
   pmet_RXN0-3501 + 1.04184e-05 prot_TD01GL002105 => H2O + Menaquinones + Nitrite  (cytosol)
   Genes: TD01GL002105
   Rhea 29136

3. nitrate reductase;menaquinol:nitrate oxidoreductase (No2), EC 1.7.5.1
   pmet_RXN0-3501 + 9.7646e-06 prot_TD01GL002108 => H2O + Menaquinones + Nitrite  (cytosol)
   Genes: TD01GL002108
   Rhea 29136